Organism: Saccharomyces cerevisiae
Category: Metabolic

Reactions and transport:
1. Hydrogen Ion + Glycerone phosphate + NADPH => NADP + Glycerol 3-phosphate
2. (2E)-Hexadecenoyl-CoA + Glycerol 3-phosphate => Coenzyme A + 1-palmitoylglycerol 3-phosphate; catalyst: Glycerol-3-phosphate O-acyltransferase (GPT2, SCT1)
3. Palmityl-CoA + 1-palmitoylglycerol 3-phosphate => Coenzyme A + PA(10:0/16:0); catalyst: oleoyl-CoA: lysophosphatidate acyltransferase (LOA1, ALE1, TGL4, SLC1, TGL5)
4. Transport: PA(10:0/16:0) [Mitochondrial Outer Membrane] => PA(10:0/16:0) [Inner Membrane]; transporter: Ups1/Mdm35p heterodimer (UPS1, MDM35)
5. Transport: PA(10:0/16:0) [Endoplasmic Reticulum] => PA(10:0/16:0) [Mitochondrial Outer Membrane]; transporter: ERMES COMPLEX (MMM1, MDM12, MDM10, MDM34)
6. PA(10:0/16:0) + Cytidine triphosphate + Hydrogen Ion => CDP-DG(10:0/16:0) + Pyrophosphate; catalyst: Phosphatidate cytidylyltransferase (CDS1, TAM41); EC 2.7.7.41
7. CDP-DG(10:0/16:0) + Glycerol 3-phosphate => Cytidine monophosphate + PGP(16:0/16:0) + Hydrogen Ion; catalyst: CDP-diacylglycerol--glycerol-3-phosphate 3-phosphatidyltransferase (PGS1); EC 2.7.8.5
8. Water + PGP(16:0/16:0) => PG(16:0/16:0) + Phosphate; catalyst: Phosphatidylglycerophosphatase GEP4, mitochondrial (GEP4); EC 3.1.3.27
9. CDP-DG(16:1(11Z)/18:0) + PG(16:0/16:0) => Cytidine monophosphate + Hydrogen Ion + CL(10:0/16:0/16:1(11Z)/18:0); catalyst: Cardiolipin synthase (CMP-forming) (CRD1); EC 2.7.8.41
10. CL(10:0/16:0/16:1(11Z)/18:0) => CL(10:0/16:0/16:1(11Z)/18:0) (the change is not specified)
11. CL(10:0/16:0/16:1(11Z)/18:0) => 1-MLCL(0:0/16:0/16:0/16:0); catalyst: lipase Cldp1 (CENPK1137D_3078)
12. 1-MLCL(0:0/16:0/16:0/16:0) => 2-MLCL(16:0/16:0/16:0/0:0)
13. 2-MLCL(16:0/16:0/16:0/0:0) => 2-MLCL(16:0/16:0/16:0/0:0) (the change is not specified)
14. 2-MLCL(16:0/16:0/16:0/0:0) => CL(10:0/16:0/16:1(11Z)/18:0); catalyst: transacylase Taz1p (CENPK1137D_1833)

Proteins:
Glycerol-3-phosphate O-acyltransferase 2 (GPT2, P36148); Glycerol-3-phosphate O-acyltransferase 1 (SCT1, P32784); acyl-CoA:lyso-phospholipid acyltransferase (ALE1, Q08548); Probable 1-acyl-sn-glycerol-3-phosphate acyltransferase (SLC1, P33333); Lipase 4 (TGL4, P36165); Lysophosphatidic acid:oleoyl-CoA acyltransferase 1 (LOA1, Q06508); Lipase 5 (TGL5, Q12043); CDP-diacylglycerol--glycerol-3-phosphate 3-phosphatidyltransferase (PGS1, P25578); Phosphatidate cytidylyltransferase, mitochondrial (TAM41, P53230); Phosphatidylglycerophosphatase GEP4, mitochondrial (GEP4, P38812); Protein UPS1, mitochondrial (UPS1, Q05776); Mitochondrial distribution and morphology protein 34 (MDM34, P53083); Phosphatidate cytidylyltransferase (CDS1, P38221); Mitochondrial distribution and morphology protein 35 (MDM35, O60200); Maintenance of mitochondrial morphology protein 1 (MMM1, P41800); Mitochondrial distribution and morphology protein 10 (MDM10, P18409); Mitochondrial distribution and morphology protein 12 (MDM12, Q92328); Cardiolipin synthase (CMP-forming) (CRD1, Q07560); lipase Cldp1 (CENPK1137D_3078, N1P9W4); transacylase Taz1p (CENPK1137D_1833, N1NWI7)

Metabolites:
(2E)-Hexadecenoyl-CoA; 1-MLCL(0:0/16:0/16:0/16:0); 1-palmitoylglycerol 3-phosphate; 2-MLCL(16:0/16:0/16:0/0:0); CDP-DG(10:0/16:0); CDP-DG(16:1(11Z)/18:0); CL(10:0/16:0/16:1(11Z)/18:0); Coenzyme A; Cytidine monophosphate; Cytidine triphosphate; Glycerol 3-phosphate; Glycerone phosphate; Hydrogen Ion; NADP; NADPH; PA(10:0/16:0); PG(16:0/16:0); PGP(16:0/16:0); Palmityl-CoA; Phosphate; Pyrophosphate; Water

Description:
The biosynthesis of cardiolipin (CL) begins in the endoplasmic reticulum. Glycerone phosphate interacts with an NADPH resulting in the release of NADP and glycerol 3-phosphate. Glycerol 3-phosphate reacts with glycerol-3-phosphate O-acyltransferase resulting in the release of 1-acyl-sn-glycerol 3-phosphate (lysophosphatidic acid or LysoPA). The resulting compound reacts with an acyl-CoA via lysophosphatidate acyltransferase, resulting in the release of a phosphatidic acid (PA or 1,2-diacyl-sn-glycerol 3-phosphate). Phosphatidic acid is transported to the mitochondrial outer membrane. Once in, it gets transported into the mitochondrial inner membrane. The phosphatidic acid reacts with cytidine triphosphate through a phosphatidate cytidyltransferase resulting in the release of a CDP-diacylglycerol (CDP-DG). The resulting compound reacts with a glycerol 3-phosphate through a CDP-diacylglycerol-glycerol-3-phosphate 3-phosphatidyltransferase resulting in the release of cytidine monophosphate and phosphatidylglycerophosphate (PGP). PGP reacts with phosphatidylglycerophosphatase GEP4 resulting in the release of phosphatidylglycerol (PG). PG reacts with a CDP-DG through a cardiolipin synthase resulting in the release of CL and cytidine monophosphate. Cardiolipin remodelling begins with the removal of an acyl chain to form 1-monolysocardiolipin (1-MLCL) via the lipase Cld1p. This is followed by the enzyme Taz1p transferring an acyl chain from a phospholipid (e.g. phosphatidylcholine) to reform cardiolipin.

Pathway: Cardiolipin Biosynthesis CL(10:0/16:0/16:1(11Z)/18:0) (SMP0004385, PW005183)